Ascorbate and aldarate metabolism in Mycoplasma gallisepticum (strain R(low / passage 15 / clone 2))
Subsystem of Path2Models BMID000000141030, a genome-scale metabolic model of Mycoplasma gallisepticum (strain R(low / passage 15 / clone 2)). It holds 2 reactions and 1 gene.
The model assigns no subsystems; reactions are grouped by the KEGG pathway of their KEGG reaction, so a group may be only a fragment of its pathway. Arrows are two-way because the pipeline did not curate directions.

1. 2,5-dioxopentanoate:NADP+ 5-oxidoreductase (MNXR5727_i), EC 1.2.1.-, 1.2.1.26, 1.2.1.3
   H2O + NADP(+) + 2,5-dioxopentanoate <=> 2 H(+) + 2-oxoglutarate + NADPH  (intracellular)
   Genes: MGA_0590

2. D-Glucuronolactone:NAD+ oxidoreductase (MNXR31570_i), EC 1.2.1.3
   3 H(+) + NADH(2-) + D-glucarate <=> D-glucurono-6,3-lactone + 2 H2O + NAD(+)  (intracellular)
   Genes: MGA_0590